One subsystem of Model Exported from COBRA Toolbox (emilpaulitz/PCM), a genome-scale metabolic model of Arabidopsis thaliana: 19 reactions and 27 genes.

1. L-threonine ammonia-lyase (2-oxobutanoate-forming), EC 4.3.1.19
   L-Threonine => Ammonia + 2-Oxobutanoate  (chloroplast)
   Genes: LOC117840735

2. pyruvate:2-oxobutanoate acetaldehydetransferase (decarboxylating), EC 2.2.1.6
   Pyruvate + 2 H+, proton + 2-Oxobutanoate => CO2, carbon dioxide + (S)-2-Aceto-2-hydroxybutanoate  (chloroplast)
   Genes: LOC117852066

3. (S)-2-Aceto-2-hydroxybutanoate:NADP+ oxidoreductase (isomerizing), EC 1.1.1.86
   (S)-2-Aceto-2-hydroxybutanoate <=> (R)-3-Hydroxy-3-methyl-2-oxopentanoate  (chloroplast)
   Genes: LOC117850115 or LOC117856695 or lcl_NC_048265.1_prot_XP_034587795.1_1561 or lcl_NC_048267.1_prot_XP_034594959.1_2843

4. (R)-2,3-Dihydroxy-3-methylpentanoate:NADP+ oxidoreductase (isomerizing), EC 1.1.1.86
   NADP+ + (R)-2,3-Dihydroxy-3-methylpentanoate <=> NADPH + H+, proton + (R)-3-Hydroxy-3-methyl-2-oxopentanoate  (chloroplast)
   Genes: LOC117850115 or LOC117856695 or lcl_NC_048265.1_prot_XP_034587795.1_1561 or lcl_NC_048267.1_prot_XP_034594959.1_2843

5. L-Isoleucine:2-oxoglutarate aminotransferase, EC 2.6.1.42
   alpha-Ketoglutarate, 2-Oxoglutarate + H+, proton + L-Isoleucine <=> Glutamate + (S)-3-Methyl-2-oxopentanoic acid  (chloroplast)
   Genes: LOC117837337

6. L-Leucine:2-oxoglutarate aminotransferase, EC 2.6.1.42
   alpha-Ketoglutarate, 2-Oxoglutarate + L-Leucine <=> Glutamate + 4-Methyl-2-oxopentanoate  (chloroplast)
   Genes: LOC117837337

7. L-Valine:2-oxoglutarate aminotransferase, EC 2.6.1.42
   alpha-Ketoglutarate, 2-Oxoglutarate + L-Valine <=> Glutamate + 3-Methyl-2-oxobutanoate  (chloroplast)
   Genes: LOC117837337

8. acetyl-CoA:3-methyl-2-oxobutanoate C-acetyltransferase (thioester-hydrolysing, carboxymethyl-forming);, EC 2.3.3.13
   H2O, water + [FA0705] CoA 2:0 [Acetyl coenzyme A] + 3-Methyl-2-oxobutanoate => CoA + H+, proton + alpha-Isopropylmalate  (chloroplast)
   Genes: LOC117833449 or LOC117864289

9. 2-Isopropylmalate hydro-lyase, EC 4.2.1.33
   2 H+, proton + alpha-Isopropylmalate <=> H2O, water + 2-Isopropylmaleate  (chloroplast)
   Genes: AT2G43090 and lcl_NC_048263.1_prot_XP_034605216.1_1178

10. 3-Isopropylmalate hydro-lyase, EC 4.2.1.33
   2 H+, proton + (2R,3S)-3-Isopropylmalate <=> H2O, water + 2-Isopropylmaleate  (chloroplast)
   Genes: AT2G43090 and lcl_NC_048263.1_prot_XP_034605216.1_1178

11. (R)-2,3-Dihydroxy-3-methylbutanoate hydro-lyase, EC 4.2.1.9
   (R)-2,3-dihydroxy-3-methylbutanoate <=> H2O, water + 3-Methyl-2-oxobutanoate  (chloroplast)
   Genes: LOC117860550 or lcl_NC_048268.1_prot_XP_034599757.1_2762

12. 2-methylmaleate hydratase;, EC 4.2.1.35
   H2O, water + 2-Methylmaleate => D-erythro-3-Methylmalate  (chloroplast)
   Genes: GRMZM5G840002_T02.CDS or GRMZM2G370852_T03.CDS or GRMZM2G010044_T01.CDS or GRMZM2G370852_T01.CDS or GRMZM5G840002_T03.CDS or GRMZM5G840002_T01.CDS
   Note: Evidence and GPR from Uniprot or BRENDA

13. (2R,3S)-3-methylmalate:NAD+ oxidoreductase, EC 1.1.1.85
   NADH + CO2, carbon dioxide + 2 H+, proton + 2-Oxobutanoate <=> NAD+ + D-erythro-3-Methylmalate  (chloroplast)
   Genes: IMD1 or IMD3 or IMD2

14. rxn05109, EC 2.3.3.21
   H2O, water + Pyruvate + [FA0705] CoA 2:0 [Acetyl coenzyme A] + H+, proton => CoA + (R)-2-Methylmalate  (chloroplast)
   Genes: unknown gene
   Note: Evidence and GPR from Uniprot or BRENDA

15. (R)-2-methylmalate hydro-lyase (2-methylmaleate-forming), EC 4.2.1.35
   (R)-2-Methylmalate => H2O, water + 2-Methylmaleate  (chloroplast)
   Genes: GRMZM5G840002_T02.CDS or GRMZM2G010044_T03.CDS or GRMZM2G370852_T01.CDS or GRMZM2G010044_T02.CDS or GRMZM2G370852_T03.CDS or GRMZM2G010044_T01.CDS or GRMZM2G010044_T04.CDS or GRMZM5G840002_T03.CDS or GRMZM5G840002_T01.CDS
   Note: Evidence and GPR from Uniprot or BRENDA

16. (2R,3S)-3-isopropylmalate:NAD+ oxidoreductase, EC 1.1.1.85
   NAD+ + H+, proton + (2R,3S)-3-Isopropylmalate => NADH + (2S)-2-Isopropyl-3-oxosuccinate  (chloroplast)
   Genes: LOC117850771 or lcl_NC_048265.1_prot_XP_034588527.1_95

17. 2-Oxo-4-methyl-3-carboxypentanoate decarboxylation, EC 1.1.1.85
   (2S)-2-Isopropyl-3-oxosuccinate => CO2, carbon dioxide + H+, proton + 4-Methyl-2-oxopentanoate  (chloroplast)
   Genes: LOC117850771 or lcl_NC_048265.1_prot_XP_034588527.1_95

18. (R)-2,3-Dihydroxy-3-methylbutanoate:NADP+ oxidoreductase (isomerizing), EC 1.1.1.86
   NADP+ + (R)-2,3-dihydroxy-3-methylbutanoate <=> NADPH + H+, proton + 3-Hydroxy-3-methyl-2-oxobutanoic acid  (chloroplast)
   Genes: LOC117850115 or LOC117856695 or lcl_NC_048265.1_prot_XP_034587795.1_1561 or lcl_NC_048267.1_prot_XP_034594959.1_2843

19. (R)-2,3-Dihydroxy-3-methylpentanoate hydro-lyase, EC 4.2.1.9
   (R)-2,3-Dihydroxy-3-methylpentanoate => H2O, water + (S)-3-Methyl-2-oxopentanoic acid  (chloroplast)
   Genes: LOC117860550 or lcl_NC_048268.1_prot_XP_034599757.1_2762

Subsystem: Valine, leucine and isoleucine biosynthesis